Metabolic pathways - Catenulispora acidiphila (part 7 of 8)
KEGG pathway cai01100
Organism: Catenulispora acidiphila (Prokaryotes > Bacteria > Actinomycetota > Catenulispora)
The steps and any description are KEGG's general ones. This genome's genes are matched to them by orthology.

Further reactions
1-Phosphatidyl-D-myo-inositol <=> Phosphatidyl-myo-inositol monomannoside. GDP-D-mannose + 1-Phosphatidyl-D-myo-inositol <=> GDP + Phosphatidyl-myo-inositol monomannoside (R12038, EC 2.4.1.345). Catalysed by phosphatidyl-myo-inositol alpha-mannosyltransferase: Caci_2345.
Phosphatidyl-myo-inositol monomannoside <=> Triacylated phosphatidyl-myo-inositol monomannoside. Acyl-CoA + Phosphatidyl-myo-inositol monomannoside <=> CoA + Triacylated phosphatidyl-myo-inositol monomannoside (R12039, EC 2.3.1.265). Catalysed by phosphatidylinositol dimannoside acyltransferase: Caci_2344.
Triacylated phosphatidyl-myo-inositol monomannoside <=> Triacylated phosphatidyl-myo-inositol dimannoside. GDP-D-mannose + Triacylated phosphatidyl-myo-inositol monomannoside <=> GDP + Triacylated phosphatidyl-myo-inositol dimannoside (R12041, EC 2.4.1.346). Catalysed by phosphatidyl-myo-inositol dimannoside synthase: Caci_6075.
Triacylated phosphatidyl-myo-inositol dimannoside <=> Triacylated phosphatidyl-myo-inositol trimannoside. GDP-D-mannose + Triacylated phosphatidyl-myo-inositol dimannoside <=> GDP + Triacylated phosphatidyl-myo-inositol trimannoside (R11994, EC 2.4.1.-). Catalysed by alpha-1,6-mannosyltransferase: Caci_3285.
Phosphatidyl-myo-inositol monomannoside <=> Phosphatidyl-myo-inositol dimannoside. GDP-D-mannose + Phosphatidyl-myo-inositol monomannoside <=> GDP + Phosphatidyl-myo-inositol dimannoside (R12040, EC 2.4.1.346). Catalysed by phosphatidyl-myo-inositol dimannoside synthase: Caci_6075.
Phosphatidyl-myo-inositol dimannoside <=> Triacylated phosphatidyl-myo-inositol dimannoside. Acyl-CoA + Phosphatidyl-myo-inositol dimannoside <=> CoA + Triacylated phosphatidyl-myo-inositol dimannoside (R12042, EC 2.3.1.265). Catalysed by phosphatidylinositol dimannoside acyltransferase: Caci_2344.
Menaquinone <=> Menaquinol. Menaquinone + H+ + NADH <=> Menaquinol + NAD+ (R02964, EC 1.6.5.2). Catalysed by NAD(P)H dehydrogenase (quinone): Caci_3342, Caci_4131; NAD(P)H dehydrogenase (quinone): Caci_2478, Caci_3618, Caci_4944; NAD(P)H dehydrogenase (quinone): Caci_0025, Caci_6538.
4-Hydroxybenzoate <=> 3,4-Dihydroxybenzoate. 4-Hydroxybenzoate + Oxygen + NADPH + H+ <=> 3,4-Dihydroxybenzoate + NADP+ + H2O (R01298, EC 1.14.13.2). Catalysed by p-hydroxybenzoate 3-monooxygenase: Caci_4886.
2-Polyprenyl-6-methoxy-1,4-benzoquinone <=> 2-Polyprenyl-3-methyl-6-methoxy-1,4-benzoquinone. 2-Polyprenyl-6-methoxy-1,4-benzoquinone + S-Adenosyl-L-methionine <=> 2-Polyprenyl-3-methyl-6-methoxy-1,4-benzoquinone + S-Adenosyl-L-homocysteine (R08774). Catalysed by demethylmenaquinone methyltransferase / 2-methoxy-6-polyprenyl-1,4-benzoquinol methylase: Caci_8055.
Links Ubiquinol and Ubiquinone. 2 Ubiquinol + Oxygen + 4 H+ <=> 2 Ubiquinone + 2 H2O + 4 H+ (R11325, EC 7.1.1.7). Catalysed by cytochrome bd ubiquinol oxidase subunit I: Caci_0304; cytochrome bd ubiquinol oxidase subunit II: Caci_0303.
meso-2,6-Diaminoheptanedioate <=> UDP-N-acetylmuramoyl-L-alanyl-gamma-D-glutamyl-meso-2,6-diaminopimelate. ATP + UDP-N-acetylmuramoyl-L-alanyl-D-glutamate + meso-2,6-Diaminoheptanedioate <=> ADP + Orthophosphate + UDP-N-acetylmuramoyl-L-alanyl-gamma-D-glutamyl-meso-2,6-diaminopimelate (R02788, EC 6.3.2.13). Catalysed by UDP-N-acetylmuramoyl-L-alanyl-D-glutamate--2,6-diaminopimelate ligase: Caci_1657.
UDP-N-acetylmuramoyl-L-alanyl-gamma-D-glutamyl-meso-2,6-diaminopimelate <=> UDP-N-acetylmuramoyl-L-alanyl-D-glutamyl-6-carboxy-L-lysyl-D-alanyl-D-alanine. ATP + UDP-N-acetylmuramoyl-L-alanyl-gamma-D-glutamyl-meso-2,6-diaminopimelate + D-Alanyl-D-alanine <=> ADP + Orthophosphate + UDP-N-acetylmuramoyl-L-alanyl-D-glutamyl-6-carboxy-L-lysyl-D-alanyl-D-alanine (R04617, EC 6.3.2.10). Catalysed by UDP-N-acetylmuramoyl-tripeptide--D-alanyl-D-alanine ligase: Caci_1658, Caci_5795.
UDP-N-acetylmuramoyl-L-alanyl-D-glutamyl-6-carboxy-L-lysyl-D-alanyl-D-alanine <=> Undecaprenyl-diphospho-N-acetylmuramoyl-L-alanyl-D-glutamyl-meso-2,6-diaminopimeloyl-D-alanyl-D-alanine. UDP-N-acetylmuramoyl-L-alanyl-D-glutamyl-6-carboxy-L-lysyl-D-alanyl-D-alanine + di-trans,poly-cis-Undecaprenyl phosphate <=> UMP + Undecaprenyl-diphospho-N-acetylmuramoyl-L-alanyl-D-glutamyl-meso-2,6-diaminopimeloyl-D-alanyl-D-alanine (R05630, EC 2.7.8.13). Catalysed by phospho-N-acetylmuramoyl-pentapeptide-transferase: Caci_1374, Caci_1659.
Undecaprenyl-diphospho-N-acetylmuramoyl-L-alanyl-D-glutamyl-meso-2,6-diaminopimeloyl-D-alanyl-D-alanine <=> Undecaprenyl-diphospho-N-acetylmuramoyl-(N-acetylglucosamine)-L-alanyl-D-glutamyl-meso-2,6-diaminopimeloyl-D-alanyl-D-alanine. Undecaprenyl-diphospho-N-acetylmuramoyl-L-alanyl-D-glutamyl-meso-2,6-diaminopimeloyl-D-alanyl-D-alanine + UDP-N-acetyl-alpha-D-glucosamine <=> Undecaprenyl-diphospho-N-acetylmuramoyl-(N-acetylglucosamine)-L-alanyl-D-glutamyl-meso-2,6-diaminopimeloyl-D-alanyl-D-alanine + UDP (R05032, EC 2.4.1.227). Catalysed by UDP-N-acetylglucosamine--N-acetylmuramyl-(pentapeptide) pyrophosphoryl-undecaprenol N-acetylglucosamine transferase: Caci_6113.
Sucrose <=> D-Glucose + D-Fructose. Sucrose + H2O <=> D-Fructose + D-Glucose (R00801, EC 3.2.1.20). Catalysed by alpha-glucosidase: Caci_2111, Caci_3700, Caci_6968.
alpha,alpha'-Trehalose 6-phosphate <=> alpha,alpha-Trehalose. alpha,alpha'-Trehalose 6-phosphate + H2O <=> alpha,alpha-Trehalose + Orthophosphate (R02778, EC 3.1.3.12). Catalysed by trehalose 6-phosphate phosphatase: Caci_4324.
Cellulose <=> Cellobiose. Cellulose + H2O <=> Cellulose + Cellobiose (R02886, EC 3.2.1.91). Catalysed by cellulose 1,4-beta-cellobiosidase: Caci_4881, Caci_6683.
Cellobiose <=> D-Glucose. Cellobiose + H2O <=> 2 D-Glucose (R00306, EC 3.2.1.21). Catalysed by beta-glucosidase: Caci_1609, Caci_3845, Caci_4883, Caci_5221, Caci_6130; beta-glucosidase: Caci_1349, Caci_5333.
Cellulose <=> Cellodextrin. Cellulose + H2O <=> Cellulose + Cellodextrin (R11307, EC 3.2.1.4). Catalysed by endoglucanase: Caci_4876, Caci_5258, Caci_6555.
Cellodextrin <=> Cellobiose. Cellodextrin + (n-2) H2O <=> (n-2) D-Glucose + Cellobiose (R02887, EC 3.2.1.21). Catalysed by beta-glucosidase: Caci_1609, Caci_3845, Caci_4883, Caci_5221, Caci_6130; beta-glucosidase: Caci_1349, Caci_5333.
Cellodextrin <=> Cellobiose (R11308, EC 3.2.1.4, 3.2.1.91). Catalysed by endoglucanase: Caci_4876, Caci_5258, Caci_6555; cellulose 1,4-beta-cellobiosidase: Caci_4881, Caci_6683.
beta-D-Glucoside <=> D-Glucose. beta-D-Glucoside + H2O <=> D-Glucose + ROH (R03527, EC 3.2.1.21). Catalysed by beta-glucosidase: Caci_1609, Caci_3845, Caci_4883, Caci_5221, Caci_6130; beta-glucosidase: Caci_1349, Caci_5333.
D-Glucuronolactone <=> D-Glucarate. D-Glucuronolactone + NAD+ + 2 H2O <=> D-Glucarate + NADH + H+ (R02957, EC 1.2.1.3). Catalysed by aldehyde dehydrogenase (NAD+): Caci_0798, Caci_2132, Caci_7300.
2,5-Dioxopentanoate <=> 2-Oxoglutarate. 2,5-Dioxopentanoate + NAD+ + H2O <=> 2-Oxoglutarate + NADH + H+ (R11768, EC 1.2.1.-). Catalysed by alpha-ketoglutaric semialdehyde dehydrogenase: Caci_2125.
L-Xylulose <=> L-Xylulose 1-phosphate. ATP + L-Xylulose <=> ADP + L-Xylulose 1-phosphate (R01902, EC 2.7.1.5). Catalysed by rhamnulokinase: Caci_6710.
L-Arabinose <=> L-Ribulose (R01761, EC 5.3.1.4). Catalysed by L-arabinose isomerase: Caci_4713.
O-Succinyl-L-homoserine <=> 2-Oxobutanoate. O-Succinyl-L-homoserine + H2O <=> 2-Oxobutanoate + Succinate + Ammonia (R00999, EC 2.5.1.48). Catalysed by cystathionine gamma-synthase: Caci_0658.
O-Succinyl-L-homoserine <=> L-Homocysteine. O-Succinyl-L-homoserine + Hydrogen sulfide <=> L-Homocysteine + Succinate (R01288, EC 2.5.1.48). Catalysed by cystathionine gamma-synthase: Caci_0658.
Indole-3-acetaldehyde <=> Indole-3-acetate. Indole-3-acetaldehyde + NAD+ + H2O <=> Indole-3-acetate + NADH + H+ (R02678, EC 1.2.1.3). Catalysed by aldehyde dehydrogenase (NAD+): Caci_0798, Caci_2132, Caci_7300.
(Indol-3-yl)acetamide <=> Indole-3-acetate. (Indol-3-yl)acetamide + H2O <=> Indole-3-acetate + Ammonia (R03096, EC 3.5.1.4). Catalysed by amidase: Caci_1505.
Phenylacetyl-CoA <=> Phenylacetic acid. Phenylacetyl-CoA + H2O <=> Phenylacetic acid + CoA (R09840, EC 3.1.2.-). Catalysed by acyl-CoA thioesterase: Caci_4483.
3-Oxoadipyl-CoA <=> 3-Oxoadipate. Succinyl-CoA + 3-Oxoadipate <=> Succinate + 3-Oxoadipyl-CoA (R02990, EC 2.8.3.6). Catalysed by 3-oxoadipate CoA-transferase, alpha subunit: Caci_4338; 3-oxoadipate CoA-transferase, beta subunit: Caci_4339.
3-Hydroxyanthranilate <=> Cinnavalininate. 2 3-Hydroxyanthranilate + 4 Oxygen <=> Cinnavalininate + 2 Superoxide + 2 Hydrogen peroxide + 2 H+ (R02670, EC 1.11.1.21, 1.11.1.6). Catalysed by catalase: Caci_3481, Caci_3637; catalase-peroxidase: Caci_4453.
Nicotinate D-ribonucleotide <=> Nicotinate. Nicotinate D-ribonucleotide + Diphosphate + ADP + Orthophosphate <=> Nicotinate + 5-Phospho-alpha-D-ribose 1-diphosphate + ATP + H2O + H+ (R01724, EC 6.3.4.21). Catalysed by nicotinate phosphoribosyltransferase: Caci_1489.
Nicotinate <=> Nicotinamide. Nicotinamide + H2O <=> Nicotinate + Ammonia (R01268, EC 3.5.1.19). Catalysed by nicotinamidase/pyrazinamidase: Caci_1488.
Nicotinate D-ribonucleotide <=> Deamino-NAD+. Deamino-NAD+ + H2O <=> AMP + Nicotinate D-ribonucleotide (R03004, EC 3.6.1.22). Catalysed by NAD+ diphosphatase: Caci_7803.
Nicotinate D-ribonucleotide <=> Nicotinate D-ribonucleoside. Nicotinate D-ribonucleotide + H2O <=> Nicotinate D-ribonucleoside + Orthophosphate (R03346, EC 3.1.3.5). Catalysed by 5'-nucleotidase: Caci_2194.
Nicotinate D-ribonucleoside <=> Nicotinate. Nicotinate D-ribonucleoside + Orthophosphate <=> Nicotinate + alpha-D-Ribose 1-phosphate + H+ (R02295, EC 2.4.2.1). Catalysed by purine-nucleoside phosphorylase: Caci_0804.
NAD+ <=> Nicotinamide. NAD+ + Histone N6-acetyl-L-lysine + H2O <=> Nicotinamide + Histone-L-lysine + O-Acetyl-ADP-ribose + H+ (R10633, EC 2.3.1.286). Catalysed by NAD-dependent protein deacetylase/lipoamidase: Caci_7099.
NAD+ <=> Nicotinamide. NAD+ + Protein N6-acetyl-L-lysine + H2O <=> Nicotinamide + Protein lysine + O-Acetyl-ADP-ribose + H+ (R10634, EC 2.3.1.286). Catalysed by NAD-dependent protein deacetylase/lipoamidase: Caci_7099.
NAD+ <=> NADP+. NADPH + NAD+ + H+ <=> NADP+ + NADH + H+ (R13176, EC 7.1.1.1). Catalysed by proton-translocating NAD(P)+ transhydrogenase subunit beta: Caci_8567.
dGDP <=> dGTP. dGTP + Pyruvate <=> dGDP + Phosphoenolpyruvate (R01858, EC 2.7.1.40). Catalysed by pyruvate kinase: Caci_5699.
dGDP <=> dGMP. ATP + dGMP <=> ADP + dGDP (R02090, EC 2.7.4.8). Catalysed by guanylate kinase: Caci_5345.
dCDP <=> dCMP. ATP + dCMP <=> ADP + dCDP (R01665, EC 2.7.4.25). Catalysed by CMP/dCMP kinase: Caci_3061.
4-Methyl-2-oxopentanoate <=> L-Leucine. L-Leucine + H2O + NAD+ <=> 4-Methyl-2-oxopentanoate + Ammonia + NADH + H+ (R01088, EC 1.4.1.9). Catalysed by leucine dehydrogenase: Caci_4348.
Links Enzyme N6-(lipoyl)lysine + 4-Methyl-2-oxopentanoate and [Dihydrolipoyllysine-residue (2-methylpropanoyl)transferase] S-(3-methylbutanoyl)dihydrolipoyllysine. 4-Methyl-2-oxopentanoate + Enzyme N6-(lipoyl)lysine <=> [Dihydrolipoyllysine-residue (2-methylpropanoyl)transferase] S-(3-methylbutanoyl)dihydrolipoyllysine + CO2 (R01702, EC 1.2.4.4). Catalysed by 2-oxoisovalerate dehydrogenase E1 component subunit alpha: Caci_0093, Caci_6171; 2-oxoisovalerate dehydrogenase E1 component subunit beta: Caci_0092, Caci_6170.
L-Alanine <=> Pyruvate. L-Alanine + NAD+ + H2O <=> Pyruvate + Ammonia + NADH + H+ (R00396, EC 1.4.1.1). Catalysed by alanine dehydrogenase: Caci_2450.
L-Alanine <=> L-Aspartate. L-Aspartate <=> L-Alanine + CO2 (R00397, EC 4.1.1.12). Catalysed by aspartate 4-decarboxylase: Caci_1946.
L-Alanine <=> D-Alanine (R00401, EC 5.1.1.1). Catalysed by alanine racemase: Caci_0990.
Formate <=> CO2. Formate + NAD+ <=> H+ + CO2 + NADH (R00519, EC 1.17.1.9). Catalysed by formate dehydrogenase subunit gamma: Caci_0423, Caci_7398.
N(omega)-Hydroxyarginine <=> Nitric oxide. 2 N(omega)-Hydroxyarginine + Reduced flavodoxin + 2 Oxygen <=> 2 L-Citrulline + 2 Nitric oxide + Oxidized flavodoxin + 2 H2O (R11713, EC 1.14.14.47). Catalysed by nitric-oxide synthase, bacterial: Caci_1733.
4-Guanidinobutanamide <=> 4-Guanidinobutanoate. 4-Guanidinobutanamide + H2O <=> 4-Guanidinobutanoate + Ammonia (R03180, EC 3.5.1.4). Catalysed by amidase: Caci_1505.
L-Arginine <=> N(omega)-Hydroxyarginine. 2 L-Arginine + 2 Reduced flavodoxin + 2 Oxygen <=> 2 N(omega)-Hydroxyarginine + 2 Oxidized flavodoxin + 2 H2O (R11712, EC 1.14.14.47). Catalysed by nitric-oxide synthase, bacterial: Caci_1733.
L-Citrulline <=> L-Arginine. 2 L-Arginine + 3 Reduced flavodoxin + 4 Oxygen <=> 2 L-Citrulline + 2 Nitric oxide + 3 Oxidized flavodoxin + 4 H2O (R11711, EC 1.14.14.47). Catalysed by nitric-oxide synthase, bacterial: Caci_1733.
Indole <=> L-Tryptophan. L-Serine + Indole <=> L-Tryptophan + H2O (R00674, EC 4.2.1.20). Catalysed by tryptophan synthase alpha chain: Caci_5709; tryptophan synthase beta chain: Caci_5710; tryptophan synthase beta chain: Caci_3675.
Pyridoxal phosphate <=> Pyridoxamine phosphate. Pyridoxamine phosphate + H2O + Oxygen <=> Pyridoxal phosphate + Ammonia + Hydrogen peroxide (R00277, EC 1.4.3.5). Catalysed by pyridoxamine 5'-phosphate oxidase: Caci_8786.
D-Gluconic acid <=> 6-Phospho-D-gluconate. ATP + D-Gluconic acid <=> ADP + 6-Phospho-D-gluconate (R01737, EC 2.7.1.12). Catalysed by gluconokinase: Caci_6828.
2-Dehydro-3-deoxy-D-gluconate <=> (4S)-4,6-Dihydroxy-2,5-dioxohexanoate. 2-Dehydro-3-deoxy-D-gluconate + NAD+ <=> (4S)-4,6-Dihydroxy-2,5-dioxohexanoate + NADH + H+ (R01542, EC 1.1.1.127). Catalysed by 2-dehydro-3-deoxy-D-gluconate 5-dehydrogenase: Caci_4949.
O-Phospho-L-serine <=> L-Cysteine. O-Phospho-L-serine + Hydrogen sulfide <=> L-Cysteine + Orthophosphate (R07274, EC 2.5.1.47). Catalysed by cysteine synthase: Caci_8729.
Androstenedione <=> Androsta-1,4-diene-3,17-dione. Androstenedione + Acceptor <=> Androsta-1,4-diene-3,17-dione + Reduced acceptor (R09884, EC 1.3.99.4). Catalysed by 3-oxosteroid 1-dehydrogenase: Caci_5094.
3-Hydroxy-9,10-secoandrosta-1,3,5(10)-triene-9,17-dione <=> 3,4-Dihydroxy-9,10-secoandrosta-1,3,5(10)-triene-9,17-dione. 3-Hydroxy-9,10-secoandrosta-1,3,5(10)-triene-9,17-dione + Reduced FMN + Oxygen <=> 3,4-Dihydroxy-9,10-secoandrosta-1,3,5(10)-triene-9,17-dione + FMN + H2O (R09819, EC 1.14.14.12). Catalysed by 3-hydroxy-9,10-secoandrosta-1,3,5(10)-triene-9,17-dione monooxygenase reductase component: Caci_8752.
3-[(3aS,4S,7aS)-7a-Methyl-1,5-dioxo-octahydro-1H-inden-4-yl]propanoate <=> 3-[(3aS,4S,7aS)-7a-Methyl-1,5-dioxo-octahydro-1H-inden-4-yl]propanoyl-CoA. ATP + 3-[(3aS,4S,7aS)-7a-Methyl-1,5-dioxo-octahydro-1H-inden-4-yl]propanoate + CoA <=> AMP + Diphosphate + 3-[(3aS,4S,7aS)-7a-Methyl-1,5-dioxo-octahydro-1H-inden-4-yl]propanoyl-CoA (R10769, EC 6.2.1.41). Catalysed by HIP---CoA ligase: Caci_8762.
5-Methylbarbiturate <=> 3-Oxo-3-ureidoisobutyrate. 5-Methylbarbiturate + H2O <=> 3-Oxo-3-ureidoisobutyrate (R10777, EC 3.5.2.1). Catalysed by barbiturase: Caci_1879.
Thymine <=> Thymidine. Thymidine + Orthophosphate <=> Thymine + 2-Deoxy-D-ribose 1-phosphate (R01570, EC 2.4.2.4). Catalysed by thymidine phosphorylase: Caci_0787.
Thymidine <=> dTMP. ATP + Thymidine <=> ADP + dTMP (R01567, EC 2.7.1.21). Catalysed by thymidine kinase: Caci_0234.
dTTP <=> dTMP. dTTP + H2O <=> dTMP + Diphosphate (R11323, EC 3.6.1.-). Catalysed by nucleoside triphosphate pyrophosphatase: Caci_0823.
Thymidine <=> dTMP. dTMP + H2O <=> Thymidine + Orthophosphate (R01569, EC 3.1.3.5). Catalysed by 5'-nucleotidase: Caci_2194.
7,8-Diaminononanoate <=> 8-Amino-7-(carboxyamino)nonanoate. 7,8-Diaminononanoate + CO2 <=> 8-Amino-7-(carboxyamino)nonanoate (R12933, EC 6.3.3.3). Catalysed by dethiobiotin synthetase: Caci_7723.
3-Hydroxypimeloyl-CoA <=> 3-Oxopimeloyl-CoA. 3-Hydroxypimeloyl-CoA + NAD+ <=> 3-Oxopimeloyl-CoA + NADH + H+ (R05305, EC 1.1.1.35). Catalysed by 3-hydroxyacyl-CoA dehydrogenase / enoyl-CoA hydratase / 3-hydroxybutyryl-CoA epimerase: Caci_5261.
3-Oxopimeloyl-CoA <=> Glutaryl-CoA. 3-Oxopimeloyl-CoA + CoA <=> Glutaryl-CoA + Acetyl-CoA (R05586, EC 2.3.1.16). Catalysed by acetyl-CoA acyltransferase: Caci_1370, Caci_1568, Caci_2149, Caci_6777.
Biotin <=> Biotinyl-5'-AMP. ATP + Biotin <=> Diphosphate + Biotinyl-5'-AMP (R01074, EC 6.3.4.15). Catalysed by BirA family transcriptional regulator, biotin operon repressor / biotin---[acetyl-CoA-carboxylase] ligase: Caci_0819.
Biotinyl-5'-AMP <=> Holo-[carboxylase]. Biotinyl-5'-AMP + Apo-[carboxylase] <=> AMP + Holo-[carboxylase] (R05145, EC 6.3.4.15). Catalysed by BirA family transcriptional regulator, biotin operon repressor / biotin---[acetyl-CoA-carboxylase] ligase: Caci_0819.
Urea <=> Urea-1-carboxylate. ATP + Urea + HCO3- <=> ADP + Orthophosphate + Urea-1-carboxylate (R00774, EC 6.3.4.6). Catalysed by urea/guanidine carboxylase: Caci_3728.
Urea-1-carboxylate <=> CO2. Urea-1-carboxylate + H2O <=> 2 CO2 + 2 Ammonia (R00005, EC 3.5.1.54). Catalysed by allophanate hydrolase: Caci_3729.
Urea <=> HCO3-. Urea + 2 H2O <=> HCO3- + 2 Ammonia (R13420, EC 3.5.1.5). Catalysed by urease subunit alpha: Caci_6441; urease subunit beta: Caci_6440; urease subunit gamma: Caci_6439.
Starch <=> alpha-D-Glucose. Starch + H2O <=> D-Glucose + Starch (R01790, EC 3.2.1.3). Catalysed by glucoamylase: Caci_7155.
Starch <=> Dextrin. Starch <=> Dextrin + Maltose (R02112, EC 3.2.1.1). Catalysed by alpha-amylase: Caci_4685.
Starch <=> Cyclomaltodextrin (R11260, EC 2.4.1.19). Catalysed by cyclomaltodextrin glucanotransferase: Caci_5853.
Maltodextrin <=> Maltose. Maltodextrin + H2O <=> Maltose (R11262, EC 3.2.1.1). Catalysed by alpha-amylase: Caci_4685.
Maltose <=> D-Glucose. Maltose + H2O <=> 2 D-Glucose (R00028, EC 3.2.1.20). Catalysed by alpha-glucosidase: Caci_2111, Caci_3700, Caci_6968.
4a-Hydroxytetrahydrobiopterin <=> Dihydrobiopterin. 4a-Hydroxytetrahydrobiopterin <=> Dihydrobiopterin + H2O (R04734, EC 4.2.1.96). Catalysed by 4a-hydroxytetrahydrobiopterin dehydratase: Caci_0741, Caci_3428, Caci_5883.
Naringenin <=> Naringenin 7-O-beta-D-glucoside. Naringenin 7-O-beta-D-glucoside + H2O <=> Naringenin + beta-D-Glucose (R13081, EC 3.2.1.21). Catalysed by beta-glucosidase: Caci_1609, Caci_3845, Caci_4883, Caci_5221, Caci_6130; beta-glucosidase: Caci_1349, Caci_5333.
Tyramine <=> 4-Hydroxyphenylacetaldehyde. Tyramine + H2O + Oxygen <=> 4-Hydroxyphenylacetaldehyde + Ammonia + Hydrogen peroxide (R02382, EC 1.4.3.21). Catalysed by primary-amine oxidase: Caci_2627.
L-2,4-Diaminobutanoate <=> 1,3-Diaminopropane. L-2,4-Diaminobutanoate <=> 1,3-Diaminopropane + CO2 (R07650, EC 4.1.1.86). Catalysed by L-2,4-diaminobutyrate decarboxylase: Caci_1807.
1,3-Diaminopropane <=> 3-Aminopropanal. 1,3-Diaminopropane + Oxygen + H2O <=> 3-Aminopropanal + Ammonia + Hydrogen peroxide (R03139, EC 1.4.3.21). Catalysed by primary-amine oxidase: Caci_2627.
(S)-4-Hydroxymandelonitrile <=> Dhurrin. Dhurrin + H2O <=> (S)-4-Hydroxymandelonitrile + beta-D-Glucose (R10035, EC 3.2.1.21). Catalysed by beta-glucosidase: Caci_1609, Caci_3845, Caci_4883, Caci_5221, Caci_6130; beta-glucosidase: Caci_1349, Caci_5333.
Sphinganine <=> Dihydroceramide. Dihydroceramide + H2O <=> Fatty acid + Sphinganine (R06518, EC 3.5.1.23). Catalysed by neutral ceramidase: Caci_0673.
Phytosphingosine <=> Phytoceramide. Phytoceramide + H2O <=> Fatty acid + Phytosphingosine (R06528, EC 3.5.1.23). Catalysed by neutral ceramidase: Caci_0673.
N-Acylsphingosine <=> Glucosylceramide. Glucosylceramide + H2O <=> D-Glucose + N-Acylsphingosine (R01498, EC 3.2.1.45). Catalysed by glucosylceramidase: Caci_3714, Caci_3716, Caci_4906, Caci_7221.
Reduced FMN <=> FMN. Reduced FMN + NADP+ <=> FMN + NADPH + H+ (R05706, EC 1.5.1.38). Catalysed by FMN reductase: Caci_0568, Caci_3775, Caci_4303.
Reduced FMN <=> Prenylated FMNH2. Dimethylallyl phosphate + Reduced FMN <=> Prenylated FMNH2 + Orthophosphate (R11225, EC 2.5.1.129). Catalysed by flavin prenyltransferase: Caci_3656, Caci_8071.
L-Ribulose 5-phosphate <=> L-Ribulose. ATP + L-Ribulose <=> ADP + L-Ribulose 5-phosphate (R02439, EC 2.7.1.16). Catalysed by L-ribulokinase: Caci_4715.
S-(Hydroxymethyl)glutathione <=> S-Formylglutathione. S-(Hydroxymethyl)glutathione + NAD+ <=> S-Formylglutathione + NADH + H+ (R06983, EC 1.1.1.284). Catalysed by S-(hydroxymethyl)glutathione dehydrogenase / alcohol dehydrogenase: Caci_5895.
S-Formylglutathione <=> Formate. S-Formylglutathione + H2O <=> Formate + Glutathione (R00527, EC 3.1.2.12). Catalysed by S-formylglutathione hydrolase: Caci_3396.
Dopamine <=> 3,4-Dihydroxyphenylacetaldehyde. Dopamine + H2O + Oxygen <=> 3,4-Dihydroxyphenylacetaldehyde + Ammonia + Hydrogen peroxide (R04300, EC 1.4.3.21). Catalysed by primary-amine oxidase: Caci_2627.
5-Oxoproline <=> L-Glutamate. ATP + 5-Oxoproline + 2 H2O <=> ADP + Orthophosphate + L-Glutamate (R00251, EC 3.5.2.9). Catalysed by 5-oxoprolinase (ATP-hydrolysing) subunit A: Caci_0099.
Propanoate <=> Propanoyl-CoA. ATP + Propanoate + CoA <=> ADP + Orthophosphate + Propanoyl-CoA (R00920, EC 6.2.1.13). Catalysed by acetate---CoA ligase (ADP-forming): Caci_7443, Caci_8754.
Propanoate <=> Propanoyl-CoA. ATP + Propanoate + CoA <=> AMP + Diphosphate + Propanoyl-CoA (R00925, EC 6.2.1.1). Catalysed by acetyl-CoA synthetase: Caci_0067, Caci_4507.
Propanoate <=> Propanoyl phosphate. ATP + Propanoate <=> ADP + Propanoyl phosphate (R01353, EC 2.7.2.1). Catalysed by acetate kinase: Caci_6196.
D-Tagatose 6-phosphate <=> D-Tagatose 1,6-bisphosphate. D-Tagatose 6-phosphate + ATP <=> D-Tagatose 1,6-bisphosphate + ADP (R03236, EC 2.7.1.11). Catalysed by 6-phosphofructokinase 1: Caci_0974; ATP-dependent phosphofructokinase / diphosphate-dependent phosphofructokinase: Caci_6053.
D-Tagatose 6-phosphate <=> D-Tagatose 1,6-bisphosphate. CTP + D-Tagatose 6-phosphate <=> CDP + D-Tagatose 1,6-bisphosphate (R03237, EC 2.7.1.11). Catalysed by 6-phosphofructokinase 1: Caci_0974.
D-Tagatose 6-phosphate <=> D-Tagatose 1,6-bisphosphate. UTP + D-Tagatose 6-phosphate <=> UDP + D-Tagatose 1,6-bisphosphate (R03238, EC 2.7.1.11). Catalysed by 6-phosphofructokinase 1: Caci_0974.
D-Tagatose 6-phosphate <=> D-Tagatose 1,6-bisphosphate. ITP + D-Tagatose 6-phosphate <=> IDP + D-Tagatose 1,6-bisphosphate (R03239, EC 2.7.1.11). Catalysed by 6-phosphofructokinase 1: Caci_0974.
Glycerone <=> Glycerone phosphate. Phosphoenolpyruvate + Glycerone <=> Pyruvate + Glycerone phosphate (R01012, EC 2.7.1.121). Catalysed by phosphoenolpyruvate---glycerone phosphotransferase subunit DhaK: Caci_1101; phosphoenolpyruvate---glycerone phosphotransferase subunit DhaL: Caci_1102; phosphoenolpyruvate---glycerone phosphotransferase subunit DhaM: Caci_1098.
4-Aminobutyraldehyde <=> 4-Aminobutanoate. 4-Aminobutyraldehyde + NADP+ + H2O <=> 4-Aminobutanoate + NADPH + H+ (R01986, EC 1.2.1.3). Catalysed by aldehyde dehydrogenase (NAD+): Caci_0798, Caci_2132, Caci_7300.
4-Aminobutyraldehyde <=> 4-Aminobutanoate. 4-Aminobutyraldehyde + NAD+ + H2O <=> 4-Aminobutanoate + NADH + H+ (R02549, EC 1.2.1.3). Catalysed by aldehyde dehydrogenase (NAD+): Caci_0798, Caci_2132, Caci_7300.
N-Methylputrescine <=> 1-Methylpyrrolinium. N-Methylputrescine + Oxygen + H+ <=> 1-Methylpyrrolinium + Hydrogen peroxide + Ammonia (R04027, EC 1.4.3.21). Catalysed by primary-amine oxidase: Caci_2627.
Putrescine <=> N-Acetylputrescine. Acetyl-CoA + Putrescine <=> CoA + N-Acetylputrescine (R01154, EC 2.3.1.57). Catalysed by diamine N-acetyltransferase: Caci_7897.
3,4-Dihydroxymandelaldehyde <=> 3,4-Dihydroxyphenylethyleneglycol. 3,4-Dihydroxyphenylethyleneglycol + NAD+ <=> 3,4-Dihydroxymandelaldehyde + NADH + H+ (R04880, EC 1.1.1.1). Catalysed by S-(hydroxymethyl)glutathione dehydrogenase / alcohol dehydrogenase: Caci_5895; alcohol dehydrogenase, propanol-preferring: Caci_1323.
N-Methylhydantoin <=> N-Carbamoylsarcosine. ATP + N-Methylhydantoin + 2 H2O <=> ADP + Orthophosphate + N-Carbamoylsarcosine (R03187, EC 3.5.2.14). Catalysed by N-methylhydantoinase A: Caci_1876; N-methylhydantoinase B: Caci_1877.
D-Galactose <=> D-Tagatose (R13545, EC 5.3.1.4). Catalysed by L-arabinose isomerase: Caci_4713.
Arabinan <=> L-Arabinose. Arabinan + H2O <=> Arabinan + L-Arabinose (R01762, EC 3.2.1.55). Catalysed by alpha-L-arabinofuranosidase: Caci_3590, Caci_4317; non-reducing end alpha-L-arabinofuranosidase: Caci_2728, Caci_2729, Caci_4873, Caci_4882, Caci_4927, Caci_4931, Caci_4972, Caci_5160, Caci_5223, Caci_7478.
Lactose <=> alpha-D-Glucose + D-Galactose. Lactose + H2O <=> alpha-D-Glucose + D-Galactose (R01678, EC 3.2.1.23). Catalysed by beta-galactosidase: Caci_1433, Caci_2654, Caci_4961, Caci_6868.
Raffinose <=> Sucrose. Raffinose + H2O <=> D-Galactose + Sucrose (R01103, EC 3.2.1.22). Catalysed by alpha-galactosidase: Caci_4693; alpha-galactosidase: Caci_4439, Caci_7223.
Melibiose <=> D-Glucose. Melibiose + H2O <=> D-Galactose + D-Glucose (R01101, EC 3.2.1.22). Catalysed by alpha-galactosidase: Caci_4693; alpha-galactosidase: Caci_4439, Caci_7223.
D-Gal alpha 1->6D-Gal alpha 1->6D-Glucose <=> D-Galactose. D-Gal alpha 1->6D-Gal alpha 1->6D-Glucose + H2O <=> D-Galactose + Melibiose (R05549, EC 3.2.1.22). Catalysed by alpha-galactosidase: Caci_4693; alpha-galactosidase: Caci_4439, Caci_7223.
Raffinose <=> Stachyose. Stachyose + H2O <=> Raffinose + D-Galactose (R03634, EC 3.2.1.22). Catalysed by alpha-galactosidase: Caci_4693; alpha-galactosidase: Caci_4439, Caci_7223.
sn-Glycerol 3-phosphate <=> Glycerol. sn-Glycerol 3-phosphate + H2O <=> Glycerol + Orthophosphate (R00841, EC 3.1.3.21). Catalysed by glycerol-1-phosphatase: Caci_5439.
sn-Glycerol 3-phosphate <=> Glycerone phosphate. sn-Glycerol 3-phosphate + NAD+ <=> Glycerone phosphate + NADH + H+ (R00842, EC 1.1.1.94). Catalysed by glycerol-3-phosphate dehydrogenase (NAD(P)+): Caci_8043.
sn-Glycerol 3-phosphate <=> Glycerone phosphate. sn-Glycerol 3-phosphate + NADP+ <=> Glycerone phosphate + NADPH + H+ (R00844, EC 1.1.1.94). Catalysed by glycerol-3-phosphate dehydrogenase (NAD(P)+): Caci_8043.
sn-Glycerol 3-phosphate <=> Glycerol. ATP + Glycerol <=> ADP + sn-Glycerol 3-phosphate (R00847, EC 2.7.1.30). Catalysed by glycerol kinase: Caci_5124.
sn-Glycerol 3-phosphate <=> Glycerone phosphate. sn-Glycerol 3-phosphate + FAD <=> Glycerone phosphate + FADH2 (R00848, EC 1.1.5.3). Catalysed by glycerol-3-phosphate dehydrogenase: Caci_1014, Caci_5123.
1,2-Diacyl-sn-glycerol <=> Phosphatidate. ATP + 1,2-Diacyl-sn-glycerol <=> ADP + Phosphatidate (R02240, EC 2.7.1.107). Catalysed by diacylglycerol kinase (ATP): Caci_2441.
1,2-Diacyl-sn-glycerol <=> 3-D-Glucosyl-1,2-diacylglycerol. UDP-glucose + 1,2-Diacyl-sn-glycerol <=> UDP + 3-D-Glucosyl-1,2-diacylglycerol (R02689, EC 2.4.1.315). Catalysed by processive 1,2-diacylglycerol beta-glucosyltransferase: Caci_6670.
3-D-Glucosyl-1,2-diacylglycerol <=> Diglucosyldiacylglycerol. 3-D-Glucosyl-1,2-diacylglycerol + UDP-glucose <=> Diglucosyldiacylglycerol + UDP (R04377, EC 2.4.1.315). Catalysed by processive 1,2-diacylglycerol beta-glucosyltransferase: Caci_6670.
N-Acetyl-D-glucosamine 6-phosphate <=> D-Glucosamine 6-phosphate. N-Acetyl-D-glucosamine 6-phosphate + H2O <=> D-Glucosamine 6-phosphate + Acetate (R02059, EC 3.5.1.25). Catalysed by N-acetylglucosamine-6-phosphate deacetylase: Caci_7714, Caci_8130.
N-Acetyl-D-glucosamine 6-phosphate <=> N-Acetylmuramic acid 6-phosphate. (R)-Lactate + N-Acetyl-D-glucosamine 6-phosphate <=> N-Acetylmuramic acid 6-phosphate + H2O (R08555, EC 4.2.1.126). Catalysed by N-acetylmuramic acid 6-phosphate etherase: Caci_4517.
Lactosylceramide <=> Globotriaosylceramide. H2O + Globotriaosylceramide <=> D-Galactose + Lactosylceramide (R05961, EC 3.2.1.22). Catalysed by alpha-galactosidase: Caci_4693; alpha-galactosidase: Caci_4439, Caci_7223.
Globotriaosylceramide <=> Globoside. H2O + Globoside <=> N-Acetyl-D-galactosamine + Globotriaosylceramide (R05963, EC 3.2.1.52). Catalysed by hexosaminidase: Caci_4251, Caci_4810, Caci_5654, Caci_7198, Caci_8105.
GM3 <=> GM2. GM2 + H2O <=> GM3 + N-Acetyl-D-galactosamine (R06004, EC 3.2.1.52). Catalysed by hexosaminidase: Caci_4251, Caci_4810, Caci_5654, Caci_7198, Caci_8105.
CDP-diacylglycerol <=> Phosphatidylglycerophosphate. CDP-diacylglycerol + sn-Glycerol 3-phosphate <=> CMP + Phosphatidylglycerophosphate (R01801, EC 2.7.8.5). Catalysed by CDP-diacylglycerol---glycerol-3-phosphate 3-phosphatidyltransferase: Caci_7847.
CDP-diacylglycerol + Phosphatidylglycerol <=> Cardiolipin. Phosphatidylglycerol + CDP-diacylglycerol <=> Cardiolipin + CMP (R02030, EC 2.7.8.41). Catalysed by cardiolipin synthase (CMP-forming): Caci_3122.
D-Glucose 6-phosphate <=> D-Glucose. ATP + D-Glucose <=> ADP + D-Glucose 6-phosphate (R00299, EC 2.7.1.2). Catalysed by glucokinase: Caci_0661, Caci_2260, Caci_2663, Caci_5908, Caci_6063.
D-Glucose 6-phosphate <=> D-Fructose 6-phosphate (R00771, EC 5.3.1.9). Catalysed by glucose-6-phosphate isomerase: Caci_7561.
D-Glucose 6-phosphate <=> 1D-myo-Inositol 3-phosphate (R07324, EC 5.5.1.4). Catalysed by myo-inositol-1-phosphate synthase: Caci_0347.
D-Ornithine <=> D-Arginine. D-Arginine + H2O <=> D-Ornithine + Urea (R02458, EC 3.5.3.10). Catalysed by guanidinobutyrase / D-arginase: Caci_8153.
Lactosylceramide <=> Glucosylceramide. Lactosylceramide + H2O <=> Glucosylceramide + D-Galactose (R03355, EC 3.2.1.23). Catalysed by beta-galactosidase: Caci_1433, Caci_2654, Caci_4961, Caci_6868.
Lactosylceramide sulfate <=> Gangliotriaosylceramide-II3 sulfate. Gangliotriaosylceramide-II3 sulfate + H2O <=> Lactosylceramide sulfate + N-Acetyl-D-galactosamine (R12963, EC 3.2.1.52). Catalysed by hexosaminidase: Caci_4251, Caci_4810, Caci_5654, Caci_7198, Caci_8105.
Cys-Gly <=> Glycine + L-Cysteine. Cys-Gly + H2O <=> L-Cysteine + Glycine (R00899, EC 3.4.11.1). Catalysed by leucyl aminopeptidase: Caci_1834.
R-S-Cysteinylglycine <=> S-Substituted L-cysteine. R-S-Cysteinylglycine + H2O <=> S-Substituted L-cysteine + Glycine (R04951, EC 3.4.11.1). Catalysed by leucyl aminopeptidase: Caci_1834.
Glutathione disulfide <=> Glutathione. Hydrogen peroxide + 2 Glutathione <=> Glutathione disulfide + 2 H2O (R00274, EC 1.11.1.9). Catalysed by glutathione peroxidase: Caci_1015.
